# Base excision repair - Acinetobacter baumannii BJAB07104
KEGG pathway abj03410
Organism: Acinetobacter baumannii BJAB07104 (Prokaryotes > Bacteria > other Gammaproteobacteria > Acinetobacter)
Projected from a reference pathway through KEGG orthologs, so not all of it need apply to this organism.
Class: Genetic Information Processing > Replication and repair

## Genes
- BJAB07104_01126: putative EndoIII-related endonuclease [K10773; EC 3.2.2.-, 4.2.99.18]
- BJAB07104_02138: Uracil DNA glycosylase [K03648; EC 3.2.2.27]
- BJAB07104_03731: A/G-specific DNA glycosylase [K03575; EC 3.2.2.31]
- BJAB07104_03165: 3-methyladenine DNA glycosylase [K03652; EC 3.2.2.21]
- BJAB07104_03166: Formamidopyrimidine-DNA glycosylase [K10563; EC 3.2.2.23, 4.2.99.18]
- BJAB07104_03734: 3-methyladenine DNA glycosylase [K01246; EC 3.2.2.20]
- BJAB07104_03635: Exonuclease III [K01142; EC 3.1.11.2]
- BJAB07104_00663: DNA polymerase I - 3'-5' exonuclease and polymerase domains [K02335; EC 2.7.7.7]
- BJAB07104_03611: Single-stranded DNA-specific exonuclease [K07462; EC 3.1.-.-]
- BJAB07104_00808: NAD-dependent DNA ligase (contains BRCT domain type II) [K01972; EC 6.5.1.2]
